One subsystem of EMBL GEMs Noviherbaspirillum massiliense JC206, a genome-scale metabolic model of Noviherbaspirillum massiliense JC206: 21 reactions and 28 genes.
The model file names no subsystems; reactions are grouped by the subsystem or pathway that their identifiers have in BiGG, VMH, KEGG or MetaCyc, so a group may be only a fragment of its pathway.

1. Alcohol dehydrogenase (ethanol, NADP), EC 1.1.1.1, 1.1.1.184, 1.1.1.2
   Ethanol + Nicotinamide adenine dinucleotide phosphate <-> Acetaldehyde + H+ + Nicotinamide adenine dinucleotide phosphate - reduced  (cytosol)
   Genes: WP_019141757.1 or WP_026075613.1 or WP_026076119.1

2. Enolase, EC 4.2.1.11
   D-Glycerate 2-phosphate <-> H2O + Phosphoenolpyruvate  (cytosol)
   Genes: WP_019140667.1

3. Pyruvate kinase, EC 2.7.1.40
   ADP + H+ + Phosphoenolpyruvate -> ATP + Pyruvate  (cytosol)
   Genes: WP_019141782.1 or WP_034348867.1

4. L-lactate dehydrogenase, EC 1.1.1.27
   L-Lactate + Nicotinamide adenine dinucleotide <-> H+ + Nicotinamide adenine dinucleotide - reduced + Pyruvate  (cytosol)
   Genes: WP_019140026.1

5. Pyruvate dehydrogenase, EC 2.3.1.12
   Coenzyme A + Nicotinamide adenine dinucleotide + Pyruvate -> Acetyl-CoA + CO2 + Nicotinamide adenine dinucleotide - reduced  (cytosol)
   Genes: (WP_019141266.1 and WP_019141659.1 and WP_026075934.1) or (WP_019141657.1 and WP_019141659.1 and WP_026075934.1)

6. Phosphoenolpyruvate synthase, EC 2.7.9.2
   ATP + H2O + Pyruvate -> AMP + 2 H+ + Phosphoenolpyruvate + Phosphate  (cytosol)
   Genes: WP_075111699.1

7. Hexokinase (D-glucose:ATP), EC 2.7.1.2
   ATP + D-Glucose -> ADP + D-Glucose 6-phosphate + H+  (cytosol)
   Genes: WP_019140986.1

8. Glucose-6-phosphate isomerase, EC 5.3.1.9
   D-Glucose 6-phosphate <-> D-Fructose 6-phosphate  (cytosol)
   Genes: WP_019140541.1

9. Phosphofructokinase, EC 2.7.1.11
   ATP + D-Fructose 6-phosphate -> ADP + D-Fructose 1,6-bisphosphate + H+  (cytosol)
   Genes: WP_026076195.1

10. Fructose-bisphosphate aldolase, EC 4.1.2.13
   D-Fructose 1,6-bisphosphate <-> Dihydroxyacetone phosphate + Glyceraldehyde 3-phosphate  (cytosol)
   Genes: WP_026075951.1

11. Triose-phosphate isomerase, EC 5.3.1.1
   Dihydroxyacetone phosphate <-> Glyceraldehyde 3-phosphate  (cytosol)
   Genes: WP_019141356.1

12. Glyceraldehyde-3-phosphate dehydrogenase, EC 1.2.1.59
   Glyceraldehyde 3-phosphate + Nicotinamide adenine dinucleotide + Phosphate <-> 3-Phospho-D-glyceroyl phosphate + H+ + Nicotinamide adenine dinucleotide - reduced  (cytosol)
   Genes: WP_019141563.1

13. Phosphoglycerate kinase, EC 2.7.2.3
   3-Phospho-D-glycerate + ATP <-> 3-Phospho-D-glyceroyl phosphate + ADP  (cytosol)
   Genes: WP_019141783.1

14. Fructose-bisphosphatase, EC 3.1.3.11
   D-Fructose 1,6-bisphosphate + H2O -> D-Fructose 6-phosphate + Phosphate  (cytosol)
   Genes: WP_019140042.1

15. PEPCK re, EC 4.1.1.32
   GTP + Oxaloacetate -> CO2 + GDP + Phosphoenolpyruvate  (cytosol)
   Genes: WP_026076077.1

16. Phosphoglycerate mutase, EC 5.4.2.12
   D-Glycerate 2-phosphate <-> 3-Phospho-D-glycerate  (cytosol)
   Genes: WP_019142130.1 or WP_019142271.1 or WP_019143367.1

17. 1,4-alpha-glucan branching enzyme (glycogen -> bglycogen), EC 2.4.1.18
   Glycogen -> Branching glycogen  (cytosol)
   Genes: WP_019143005.1

18. Glycogen phosphorylase, EC 2.4.1.1
   Branching glycogen + Phosphate -> D-Glucose 1-phosphate  (cytosol)

19. Glucose-1-phosphate adenylyltransferase, EC 2.7.7.27
   ATP + D-Glucose 1-phosphate + H+ -> ADPglucose + Diphosphate  (cytosol)
   Genes: WP_019140402.1

20. Glycogen synthase (ADPGlc), EC 2.4.1.21
   ADPglucose -> ADP + Glycogen + H+  (cytosol)
   Genes: WP_081583544.1

21. Glycogen debranching enzyme (bglycogen -> glycogen), EC 2.4.1.18
   Branching glycogen -> Glycogen  (cytosol)
   Genes: WP_019142985.1

Genes: WP_019141757.1, WP_026075613.1, WP_026076119.1, WP_019140667.1, WP_026075951.1, WP_019140042.1, WP_019141563.1, WP_019143005.1, WP_081583544.1, WP_019142985.1, WP_019140402.1, WP_019140986.1, WP_019140026.1, WP_019141266.1, WP_019141659.1, WP_026075934.1, WP_019141657.1, WP_026076077.1, WP_026076195.1, WP_019140541.1, WP_019141783.1, WP_019142130.1, WP_019142271.1, WP_019143367.1, WP_075111699.1, WP_019141782.1, WP_034348867.1, WP_019141356.1

Subsystem: Glycolysis / Gluconeogenesis